One subsystem of AGORA2 Escherichia coli BCE002 MS12, a genome-scale metabolic model of Escherichia coli BCE002 MS12, version 2.01: 1155 reactions (part 3 of 5).

454. Etravarine Dihydroxylated (M4, M5, M6) diffusion extracellular to periplasm
   Etravarine Dihydroxylated (M4, M5, M6) [extracellular space] ⇌ Etravarine Dihydroxylated (M4, M5, M6) [periplasm]

455. Dihydroxyvoriconazole Glucuronide diffusion extracellular to periplasm
   Dihydroxyvoriconazole Glucuronide [extracellular space] ⇌ Dihydroxyvoriconazole Glucuronide [periplasm]

456. Glucuronate transport in via proton symport Dihydroxyvoriconazole Glucuronide, periplasmatic
   Dihydroxyvoriconazole Glucuronide [periplasm] + H+ [periplasm] → Dihydroxyvoriconazole Glucuronide [cytosol] + H+ [cytosol]

457. beta-glucuronidase reaction product export Dihydroxyvoriconazole, periplasmatic
   Dihydroxyvoriconazole [cytosol] → Dihydroxyvoriconazole [periplasm]

458. Dihydroxyvoriconazole diffusion extracellular to periplasm
   Dihydroxyvoriconazole [extracellular space] ⇌ Dihydroxyvoriconazole [periplasm]

459. 2-deoxy-D-ribose diffusion extracellular to periplasm
   2-deoxy-D-ribose [extracellular space] ⇌ 2-deoxy-D-ribose [periplasm]

460. Deoxyribose transport via ABC system, periplasmatic
   ATP [cytosol] + 2-deoxy-D-ribose [periplasm] + H2O [cytosol] → ADP [cytosol] + 2-deoxy-D-ribose [cytosol] + H+ [cytosol] + phosphate [cytosol]

461. Deoxyuridine diffusion extracellular to periplasm
   Deoxyuridine [extracellular space] ⇌ Deoxyuridine [periplasm]

462. deoxyuridine transport in via proton symport, periplasmatic
   Deoxyuridine [periplasm] + H+ [periplasm] → Deoxyuridine [cytosol] + H+ [cytosol]

463. Dextrorphan O-Glucuronide diffusion extracellular to periplasm
   Dextrorphan O-Glucuronide [extracellular space] ⇌ Dextrorphan O-Glucuronide [periplasm]

464. Glucuronate transport in via proton symport Dextrorphan O-Glucuronide, periplasmatic
   Dextrorphan O-Glucuronide [periplasm] + H+ [periplasm] → Dextrorphan O-Glucuronide [cytosol] + H+ [cytosol]

465. beta-glucuronidase reaction product export Dextrorphan, periplasmatic
   Dextrorphan [cytosol] → Dextrorphan [periplasm]

466. Dextrorphan diffusion extracellular to periplasm
   Dextrorphan [extracellular space] ⇌ Dextrorphan [periplasm]

467. Efavirenz Glucuronide diffusion extracellular to periplasm
   Efavirenz Glucuronide [extracellular space] ⇌ Efavirenz Glucuronide [periplasm]

468. Glucuronate transport in via proton symport Efavirenz Glucuronide, periplasmatic
   Efavirenz Glucuronide [periplasm] + H+ [periplasm] → Efavirenz Glucuronide [cytosol] + H+ [cytosol]

469. beta-glucuronidase reaction product export Efavirenz, periplasmatic
   Efavirenz [cytosol] → Efavirenz [periplasm]

470. Efavirenz diffusion extracellular to periplasm
   Efavirenz [extracellular space] ⇌ Efavirenz [periplasm]

471. Eltrombopag Glucuronide (M2) diffusion extracellular to periplasm
   Eltrombopag Glucuronide (M2) [extracellular space] ⇌ Eltrombopag Glucuronide (M2) [periplasm]

472. Glucuronate transport in via proton symport Eltrombopag Glucuronide (M2), periplasmatic
   Eltrombopag Glucuronide (M2) [periplasm] + H+ [periplasm] → Eltrombopag Glucuronide (M2) [cytosol] + H+ [cytosol]

473. Eltrombopag M3 (Glucuronide Conjugate) diffusion extracellular to periplasm
   Eltrombopag M3 (Glucuronide Conjugate) [extracellular space] ⇌ Eltrombopag M3 (Glucuronide Conjugate) [periplasm]

474. Glucuronate transport in via proton symport Eltrombopag M3 (Glucuronide Conjugate), periplasmatic
   Eltrombopag M3 (Glucuronide Conjugate) [periplasm] + H+ [periplasm] → Eltrombopag M3 (Glucuronide Conjugate) [cytosol] + H+ [cytosol]

475. Eltrombopag M4 (Glucuronide Conjugate) diffusion extracellular to periplasm
   Eltrombopag M4 (Glucuronide Conjugate) [extracellular space] ⇌ Eltrombopag M4 (Glucuronide Conjugate) [periplasm]

476. Glucuronate transport in via proton symport Eltrombopag M4 (Glucuronide Conjugate), periplasmatic
   Eltrombopag M4 (Glucuronide Conjugate) [periplasm] + H+ [periplasm] → Eltrombopag M4 (Glucuronide Conjugate) [cytosol] + H+ [cytosol]

477. beta-glucuronidase reaction product export Eltrombopag, periplasmatic
   Eltrombopag [cytosol] → Eltrombopag [periplasm]

478. Eltrombopag diffusion extracellular to periplasm
   Eltrombopag [extracellular space] ⇌ Eltrombopag [periplasm]

479. 17beta-estradiol 3-glucosiduronic acid diffusion extracellular to periplasm
   17beta-estradiol 3-glucosiduronic acid [extracellular space] ⇌ 17beta-estradiol 3-glucosiduronic acid [periplasm]

480. Glucuronate transport in via proton symport estradiol-17-glucuronide, periplasmatic
   17beta-estradiol 3-glucosiduronic acid [periplasm] + H+ [periplasm] → 17beta-estradiol 3-glucosiduronic acid [cytosol] + H+ [cytosol]

481. beta-glucuronidase reaction product export estradiol, periplasmatic
   Estradiol c [cytosol] → Estradiol c [periplasm]

482. estradiol diffusion extracellular to periplasm
   Estradiol c [extracellular space] ⇌ Estradiol c [periplasm]

483. 16-Glucuronide-estriol diffusion extracellular to periplasm
   16-Glucuronide-estriol [extracellular space] ⇌ 16-Glucuronide-estriol [periplasm]

484. Glucuronate transport in via proton symport estriol-16-glucuronide, periplasmatic
   16-Glucuronide-estriol [periplasm] + H+ [periplasm] → 16-Glucuronide-estriol [cytosol] + H+ [cytosol]

485. beta-glucuronidase reaction product export estriol, periplasmatic
   Estriol c [cytosol] → Estriol c [periplasm]

486. estriol diffusion extracellular to periplasm
   Estriol c [extracellular space] ⇌ Estriol c [periplasm]

487. estrone 3-glucosiduronic acid diffusion extracellular to periplasm
   estrone 3-glucosiduronic acid [extracellular space] ⇌ estrone 3-glucosiduronic acid [periplasm]

488. Glucuronate transport in via proton symport Estrone-3-glucuronide, periplasmatic
   estrone 3-glucosiduronic acid [periplasm] + H+ [periplasm] → estrone 3-glucosiduronic acid [cytosol] + H+ [cytosol]

489. estrone diffusion extracellular to periplasm
   Estrone cytosol [extracellular space] ⇌ Estrone cytosol [periplasm]

490. beta-glucuronidase reaction product export estrone, periplasmatic
   Estrone cytosol [cytosol] → Estrone cytosol [periplasm]

491. etha[c] diffusion extracellular to periplasm
   Ethanolamine [extracellular space] ⇌ Ethanolamine [periplasm]

492. Ethanolamine transport in via proton symport, periplasmatic
   Ethanolamine [periplasm] + H+ [periplasm] → Ethanolamine [cytosol] + H+ [cytosol]

493. ethanesulfonate diffusion extracellular to periplasm
   ethanesulfonate [extracellular space] ⇌ ethanesulfonate [periplasm]

494. ethanesulfonate transport via ABC system, periplasmatic
   ATP [cytosol] + ethanesulfonate [periplasm] + H2O [cytosol] → ADP [cytosol] + ethanesulfonate [cytosol] + H+ [cytosol] + phosphate [cytosol]

495. ethanol diffusion extracellular to periplasm
   Ethanol [extracellular space] ⇌ Ethanol [periplasm]

496. ethanol reversible transport via proton symport, periplasmatic
   Ethanol [periplasm] + H+ [periplasm] ⇌ Ethanol [cytosol] + H+ [cytosol]

497. Ezetimibe Glucuronide diffusion extracellular to periplasm
   Ezetimibe Glucuronide [extracellular space] ⇌ Ezetimibe Glucuronide [periplasm]

498. Glucuronate transport in via proton symport Ezetimibe Glucuronide, periplasmatic
   Ezetimibe Glucuronide [periplasm] + H+ [periplasm] → Ezetimibe Glucuronide [cytosol] + H+ [cytosol]

499. beta-glucuronidase reaction product export Ezetimibe, periplasmatic
   Ezetimibe [cytosol] → Ezetimibe [periplasm]

500. Ezetimibe diffusion extracellular to periplasm
   Ezetimibe [extracellular space] ⇌ Ezetimibe [periplasm]

501. formaldehyde diffusion extracellular to periplasm
   formaldehyde [extracellular space] ⇌ formaldehyde [periplasm]

502. Free Diffusion, periplasmatic
   formaldehyde [periplasm] ⇌ formaldehyde [cytosol]

503. 5-Fluorocytosine diffusion extracellular to periplasm
   5-Fluorocytosine [extracellular space] ⇌ 5-Fluorocytosine [periplasm]

504. 5-fluorocytosine transport via Faciliated Diffusion, periplasmatic
   5-Fluorocytosine [periplasm] ⇌ 5-Fluorocytosine [cytosol]

505. Fe2+ diffusion extracellular to periplasm
   Fe2+ [extracellular space] ⇌ Fe2+ [periplasm]

506. iron (II) transport via ABC system, periplasmatic
   ATP [cytosol] + Fe2+ [periplasm] + H2O [cytosol] → ADP [cytosol] + Fe2+ [cytosol] + H+ [cytosol] + phosphate [cytosol]

507. Fe3+ diffusion extracellular to periplasm
   Fe3+ [extracellular space] ⇌ Fe3+ [periplasm]

508. iron (III) transport via ABC system, periplasmatic, EC 3.6.3.30
   ATP [cytosol] + Fe3+ [periplasm] + H2O [cytosol] → ADP [cytosol] + Fe3+ [cytosol] + H+ [cytosol] + phosphate [cytosol]

509. iron III transport, periplasmatic
   Fe3+ [periplasm] → Fe3+ [cytosol]

510. Ferrichrome diffusion extracellular to periplasm
   Ferrichrome [extracellular space] ⇌ Ferrichrome [periplasm]

511. Ferrichrome transport via ABC module, periplasmatic, EC 3.6.3.34
   ATP [cytosol] + Ferrichrome [periplasm] + H2O [cytosol] → ADP [cytosol] + Ferrichrome [cytosol] + H+ [cytosol] + phosphate [cytosol]

512. Folate secretion, periplasmatic
   Folate [cytosol] → Folate [periplasm]

513. Folate diffusion extracellular to periplasm
   Folate [extracellular space] ⇌ Folate [periplasm]

514. Formate diffusion extracellular to periplasm
   Formate [extracellular space] ⇌ Formate [periplasm]

515. formate transport in via proton symport, periplasmatic
   Formate [periplasm] + H+ [periplasm] ⇌ Formate [cytosol] + H+ [cytosol]

516. D-Fructuronate diffusion extracellular to periplasm
   D-Fructuronate [extracellular space] ⇌ D-Fructuronate [periplasm]

517. D-fructuronate transport via proton symport, reversible, periplasmatic
   D-Fructuronate [periplasm] + H+ [periplasm] ⇌ D-Fructuronate [cytosol] + H+ [cytosol]

518. D-Fructose diffusion extracellular to periplasm
   D-Fructose [extracellular space] ⇌ D-Fructose [periplasm]

519. D-fructose transport via PEP:Pyr PTS, periplasmatic
   D-Fructose [periplasm] + Phosphoenolpyruvate [cytosol] → D-Fructose 1-phosphate [cytosol] + Pyruvate [cytosol]

520. L-Fucose 1-phosphate diffusion extracellular to periplasm
   L-Fucose 1-phosphate [extracellular space] ⇌ L-Fucose 1-phosphate [periplasm]

521. Fucose 1-phosphate transport via phosphate antiport, periplasmatic
   L-Fucose 1-phosphate [periplasm] + 2 phosphate [cytosol] ⇌ L-Fucose 1-phosphate [cytosol] + 2 phosphate [periplasm]

522. Fumarate diffusion extracellular to periplasm
   Fumarate [extracellular space] ⇌ Fumarate [periplasm]

523. Fumarate transport via proton symport (2 H), periplasmatic
   Fumarate [periplasm] + 2 H+ [periplasm] → Fumarate [cytosol] + 2 H+ [cytosol]

524. Fumarate transport via diffusion, periplasmatic
   Fumarate [cytosol] ⇌ Fumarate [periplasm]

525. fumarate irreversible transport via symport, periplasmatic
   Fumarate [periplasm] + H+ [periplasm] → Fumarate [cytosol] + H+ [cytosol]

526. fluvstatin-glucuronide diffusion extracellular to periplasm
   fluvstatin-glucuronide [extracellular space] ⇌ fluvstatin-glucuronide [periplasm]

527. Glucuronate transport in via proton symport fluvstatin-glucuronide, periplasmatic
   fluvstatin-glucuronide [periplasm] + H+ [periplasm] → fluvstatin-glucuronide [cytosol] + H+ [cytosol]

528. des-isopropyl-dihydro-fluvastatin-tetranor-glucuronide diffusion extracellular to periplasm
   des-isopropyl-dihydro-fluvastatin-tetranor-glucuronide [extracellular space] ⇌ des-isopropyl-dihydro-fluvastatin-tetranor-glucuronide [periplasm]

529. Glucuronate transport in via proton symport des-isopropyl-dihydro-fluvastatin-tetranor-glucuronide, periplasmatic
   des-isopropyl-dihydro-fluvastatin-tetranor-glucuronide [periplasm] + H+ [periplasm] → des-isopropyl-dihydro-fluvastatin-tetranor-glucuronide [cytosol] + H+ [cytosol]

530. beta-glucuronidase reaction product export des-isopropyl-dihydro-fluvastatin-tetranor, periplasmatic
   des-isopropyl-dihydro-fluvastatin-tetranor [cytosol] → des-isopropyl-dihydro-fluvastatin-tetranor [periplasm]

531. des-isopropyl-dihydro-fluvastatin-tetranor diffusion extracellular to periplasm
   des-isopropyl-dihydro-fluvastatin-tetranor [extracellular space] ⇌ des-isopropyl-dihydro-fluvastatin-tetranor [periplasm]

532. beta-glucuronidase reaction product export fluvastatin, periplasmatic
   fluvastatin [cytosol] → fluvastatin [periplasm]

533. fluvastatin diffusion extracellular to periplasm
   fluvastatin [extracellular space] ⇌ fluvastatin [periplasm]

534. D-Glucose 6-phosphate diffusion extracellular to periplasm
   D-Glucose 6-phosphate [extracellular space] ⇌ D-Glucose 6-phosphate [periplasm]

535. Glucose-6-phosphate transport via phosphate antiport, periplasmatic
   D-Glucose 6-phosphate [periplasm] + 2 phosphate [cytosol] → D-Glucose 6-phosphate [cytosol] + 2 phosphate [periplasm]

536. D-Galactonate diffusion extracellular to periplasm
   D-Galactonate [extracellular space] ⇌ D-Galactonate [periplasm]

537. D-galactonate transport via proton symport, reversible, periplasmatic
   D-Galactonate [periplasm] + H+ [periplasm] ⇌ D-Galactonate [cytosol] + H+ [cytosol]

538. D-Galactarate diffusion extracellular to periplasm
   D-Galactarate [extracellular space] ⇌ D-Galactarate [periplasm]

539. galactarate transport in via proton symport, periplasmatic
   D-Galactarate [periplasm] + H+ [periplasm] ⇌ D-Galactarate [cytosol] + H+ [cytosol]

540. galactitol diffusion extracellular to periplasm
   galactitol [extracellular space] ⇌ galactitol [periplasm]

541. Galactitol transport via PEP:Pyr PTS, periplasmatic
   galactitol [periplasm] + Phosphoenolpyruvate [cytosol] → Galactitol 1-phosphate [cytosol] + Pyruvate [cytosol]

542. galacturonate transport in via proton symport, periplasmatic
   D-Galacturonate [cytosol] + H+ [cytosol] ⇌ D-Galacturonate [periplasm] + H+ [periplasm]

543. D-Galacturonate diffusion extracellular to periplasm
   D-Galacturonate [extracellular space] ⇌ D-Galacturonate [periplasm]

544. D-Galactose diffusion extracellular to periplasm
   D-Galactose [extracellular space] ⇌ D-Galactose [periplasm]

545. D-galactose transport via ABC system, periplasmatic, EC 3.6.3.17
   ATP [cytosol] + D-Galactose [periplasm] + H2O [cytosol] → ADP [cytosol] + D-Galactose [cytosol] + H+ [cytosol] + phosphate [cytosol]

546. Galactose Transport (Uniport), periplasmatic
   D-Galactose [periplasm] ⇌ D-Galactose [cytosol]

547. D-Galactose Transport via Proton Symport, periplasmatic
   D-Galactose [periplasm] + 2 H+ [periplasm] → D-Galactose [cytosol] + 2 H+ [cytosol]

548. D-Glucosamine diffusion extracellular to periplasm
   D-Glucosamine [extracellular space] ⇌ D-Glucosamine [periplasm]

549. D-glucosamine transport via PEP:Pyr PTS, periplasmatic
   D-Glucosamine [periplasm] + Phosphoenolpyruvate [cytosol] → D-Glucosamine 6-phosphate [cytosol] + Pyruvate [cytosol]

550. gamma-butyrobetaine transport, periplasmatic
   gamma-butyrobetaine [cytosol] → gamma-butyrobetaine [periplasm]

551. Glycocholate diffusion extracellular to periplasm
   glycocholate [extracellular space] ⇌ glycocholate [periplasm]

552. glucuronide-conjugate of 3-methoxy-acetaminophen diffusion extracellular to periplasm
   glucuronide-conjugate of 3-methoxy-acetaminophen [extracellular space] ⇌ glucuronide-conjugate of 3-methoxy-acetaminophen [periplasm]

553. Glucuronate transport in via proton symport glucuronide-conjugate of 3-methoxy-acetaminophen, periplasmatic
   glucuronide-conjugate of 3-methoxy-acetaminophen [periplasm] + H+ [periplasm] → glucuronide-conjugate of 3-methoxy-acetaminophen [cytosol] + H+ [cytosol]

554. D-gluconate diffusion extracellular to periplasm
   D-gluconate [extracellular space] ⇌ D-gluconate [periplasm]

555. D-gluconate transport via proton symport, reversible, periplasmatic
   D-gluconate [periplasm] + H+ [periplasm] ⇌ D-gluconate [cytosol] + H+ [cytosol]

556. D-glucarate(2-) diffusion extracellular to periplasm
   D-glucarate(2-) [extracellular space] ⇌ D-glucarate(2-) [periplasm]

557. glucarate transport in via proton symport, periplasmatic
   D-glucarate(2-) [periplasm] + H+ [periplasm] ⇌ D-glucarate(2-) [cytosol] + H+ [cytosol]

558. D-glucuronate diffusion extracellular to periplasm
   D-glucuronate [extracellular space] ⇌ D-glucuronate [periplasm]

559. glucuronate transport in via proton symport, periplasmatic
   D-glucuronate [periplasm] + H+ [periplasm] ⇌ D-glucuronate [cytosol] + H+ [cytosol]

560. D-glucose diffusion extracellular to periplasm
   D-glucose [extracellular space] ⇌ D-glucose [periplasm]

561. D-glucose transport via ABC system, periplasmatic, EC 3.6.3.17
   ATP [cytosol] + D-glucose [periplasm] + H2O [cytosol] → ADP [cytosol] + D-glucose [cytosol] + H+ [cytosol] + phosphate [cytosol]

562. D-glucose transport via PEP:Pyr PTS, periplasmatic
   D-glucose [periplasm] + Phosphoenolpyruvate [cytosol] → D-Glucose 6-phosphate [cytosol] + Pyruvate [cytosol]

563. L-glutamine diffusion extracellular to periplasm
   L-glutamine [extracellular space] ⇌ L-glutamine [periplasm]

564. L-glutamine transport via ABC system, periplasmatic, EC 3.6.3.21
   ATP [cytosol] + L-glutamine [periplasm] + H2O [cytosol] → ADP [cytosol] + L-glutamine [cytosol] + H+ [cytosol] + phosphate [cytosol]

565. L-glutamine reversible transport via proton symport, periplasmatic
   L-glutamine [periplasm] + H+ [periplasm] ⇌ L-glutamine [cytosol] + H+ [cytosol]

566. Galantamine Glucuronide diffusion extracellular to periplasm
   Galantamine Glucuronide [extracellular space] ⇌ Galantamine Glucuronide [periplasm]

567. Glucuronate transport in via proton symport Galantamine Glucuronide, periplasmatic
   Galantamine Glucuronide [periplasm] + H+ [periplasm] → Galantamine Glucuronide [cytosol] + H+ [cytosol]

568. beta-glucuronidase reaction product export Galantamine, periplasmatic
   Galantamine [cytosol] → Galantamine [periplasm]

569. Galantamine diffusion extracellular to periplasm
   Galantamine [extracellular space] ⇌ Galantamine [periplasm]

570. L-glutamate diffusion extracellular to periplasm
   L-glutamate [extracellular space] ⇌ L-glutamate [periplasm]

571. L-glutamate transport via ABC system, periplasmatic, EC 3.6.3.21
   ATP [cytosol] + L-glutamate [periplasm] + H2O [cytosol] → ADP [cytosol] + L-glutamate [cytosol] + H+ [cytosol] + phosphate [cytosol]

572. L-glutamate transport in via proton symport, periplasmatic
   L-glutamate [periplasm] + H+ [periplasm] → L-glutamate [cytosol] + H+ [cytosol]

573. Major Facilitator (Mfs) Tcdb:2.A.18.6.3, periplasmatic
   L-glutamate [periplasm] + Sodium [periplasm] → L-glutamate [cytosol] + Sodium [cytosol]

574. Glycyl-L-asparagine diffusion extracellular to periplasm
   Glycyl-L-asparagine [extracellular space] ⇌ Glycyl-L-asparagine [periplasm]

575. Glycyl-L-asparagine transport via ABC system, periplasmatic
   ATP [cytosol] + Glycyl-L-asparagine [periplasm] + H2O [cytosol] → ADP [cytosol] + Glycyl-L-asparagine [cytosol] + H+ [cytosol] + phosphate [cytosol]

576. Glycyl-L-aspartate diffusion extracellular to periplasm
   Glycyl-L-aspartate [extracellular space] ⇌ Glycyl-L-aspartate [periplasm]

577. Glycyl-L-aspartate transport via ABC system, periplasmatic
   ATP [cytosol] + Glycyl-L-aspartate [periplasm] + H2O [cytosol] → ADP [cytosol] + Glycyl-L-aspartate [cytosol] + H+ [cytosol] + phosphate [cytosol]

578. glycine betaine diffusion extracellular to periplasm
   glycine betaine [extracellular space] ⇌ glycine betaine [periplasm]

579. Glycine betaine transport via ABC system, periplasmatic
   ATP [cytosol] + glycine betaine [periplasm] + H2O [cytosol] → ADP [cytosol] + glycine betaine [cytosol] + H+ [cytosol] + phosphate [cytosol]

580. Glycine betaine transport via proton symport, reversible, periplasmatic
   glycine betaine [periplasm] + H+ [periplasm] ⇌ glycine betaine [cytosol] + H+ [cytosol]

581. Glycerol 3-phosphate diffusion extracellular to periplasm
   Glycerol 3-phosphate [extracellular space] ⇌ Glycerol 3-phosphate [periplasm]

582. sn-Glycerol 3-phosphate transport via ABC system, periplasmatic, EC 3.6.3.20
   ATP [cytosol] + Glycerol 3-phosphate [periplasm] + H2O [cytosol] → ADP [cytosol] + Glycerol 3-phosphate [cytosol] + H+ [cytosol] + phosphate [cytosol]

583. glycerol-3-phosphate transport in via proton symport irreversible, periplasmatic
   Glycerol 3-phosphate [periplasm] + H+ [periplasm] → Glycerol 3-phosphate [cytosol] + H+ [cytosol]

584. glycolate diffusion extracellular to periplasm
   glycolate [extracellular space] ⇌ glycolate [periplasm]

585. glycolate transport via proton symport, reversible, periplasmatic
   glycolate [periplasm] + H+ [periplasm] ⇌ glycolate [cytosol] + H+ [cytosol]

586. Gly-Cys diffusion extracellular to periplasm
   Gly-Cys [extracellular space] ⇌ Gly-Cys [periplasm]

587. Gly-Cys ABC transporter, periplasmatic
   ATP [cytosol] + Gly-Cys [periplasm] + H2O [cytosol] → ADP [cytosol] + Gly-Cys [cytosol] + H+ [cytosol] + phosphate [cytosol]

588. Glycerol diffusion extracellular to periplasm
   Glycerol [extracellular space] ⇌ Glycerol [periplasm]

589. Glycerol Transport via Channel, periplasmatic
   Glycerol [cytosol] ⇌ Glycerol [periplasm]

590. Glycyl-L-glutamine diffusion extracellular to periplasm
   Glycyl-L-glutamine [extracellular space] ⇌ Glycyl-L-glutamine [periplasm]

591. Glycyl-L-glutamine transport via ABC system, periplasmatic
   ATP [cytosol] + Glycyl-L-glutamine [periplasm] + H2O [cytosol] → ADP [cytosol] + Glycyl-L-glutamine [cytosol] + H+ [cytosol] + phosphate [cytosol]

592. Glycyl-L-glutamate diffusion extracellular to periplasm
   Glycyl-L-glutamate [extracellular space] ⇌ Glycyl-L-glutamate [periplasm]

593. Glycyl-L-glutamate transport via ABC system, periplasmatic
   ATP [cytosol] + Glycyl-L-glutamate [periplasm] + H2O [cytosol] → ADP [cytosol] + Glycyl-L-glutamate [cytosol] + H+ [cytosol] + phosphate [cytosol]

594. Glycylleucine diffusion extracellular to periplasm
   Glycylleucine [extracellular space] ⇌ Glycylleucine [periplasm]

595. Transport of Glycylleucine by the Apical Pept1 Amino Acid Transporters, periplasmatic
   Glycylleucine [periplasm] + H+ [periplasm] → Glycylleucine [cytosol] + H+ [cytosol]

596. Glycyl-L-methionine diffusion extracellular to periplasm
   Glycyl-L-methionine [extracellular space] ⇌ Glycyl-L-methionine [periplasm]

597. Glycyl-L-methionine transport via ABC system, periplasmatic
   ATP [cytosol] + Glycyl-L-methionine [periplasm] + H2O [cytosol] → ADP [cytosol] + Glycyl-L-methionine [cytosol] + H+ [cytosol] + phosphate [cytosol]

598. Glycylphenylalanine diffusion extracellular to periplasm
   Glycylphenylalanine [extracellular space] ⇌ Glycylphenylalanine [periplasm]

599. Glycyl-L-phenylalanine transport via ABC system, periplasmatic
   ATP [cytosol] + Glycylphenylalanine [periplasm] + H2O [cytosol] → ADP [cytosol] + Glycylphenylalanine [cytosol] + H+ [cytosol] + phosphate [cytosol]

600. Glycylproline diffusion extracellular to periplasm
   Glycylproline [extracellular space] ⇌ Glycylproline [periplasm]

601. Glycyl-L-proline transport via ABC system, periplasmatic
   ATP [cytosol] + Glycylproline [periplasm] + H2O [cytosol] → ADP [cytosol] + Glycylproline [cytosol] + H+ [cytosol] + phosphate [cytosol]

602. Glycyl-L-tyrosine diffusion extracellular to periplasm
   Glycyl-L-tyrosine [extracellular space] ⇌ Glycyl-L-tyrosine [periplasm]

603. Glycyl-L-tyrosine transport via ABC system, periplasmatic
   ATP [cytosol] + Glycyl-L-tyrosine [periplasm] + H2O [cytosol] → ADP [cytosol] + Glycyl-L-tyrosine [cytosol] + H+ [cytosol] + phosphate [cytosol]

604. Glycine diffusion extracellular to periplasm
   Glycine [extracellular space] ⇌ Glycine [periplasm]

605. Glycine Reversible Transport via Proton Symport, periplasmatic
   Glycine [periplasm] + H+ [periplasm] ⇌ Glycine [cytosol] + H+ [cytosol]

606. Gemfibrozil 1-O-Beta-Glucuronide diffusion extracellular to periplasm
   Gemfibrozil 1-O-Beta-Glucuronide [extracellular space] ⇌ Gemfibrozil 1-O-Beta-Glucuronide [periplasm]

607. Glucuronate transport in via proton symport Gemfibrozil 1-O-Beta-Glucuronide, periplasmatic
   Gemfibrozil 1-O-Beta-Glucuronide [periplasm] + H+ [periplasm] → Gemfibrozil 1-O-Beta-Glucuronide [cytosol] + H+ [cytosol]

608. M3 Glucuronide diffusion extracellular to periplasm
   M3 Glucuronide [extracellular space] ⇌ M3 Glucuronide [periplasm]

609. Glucuronate transport in via proton symport M3 Glucuronide, periplasmatic
   M3 Glucuronide [periplasm] + H+ [periplasm] → M3 Glucuronide [cytosol] + H+ [cytosol]

610. beta-glucuronidase reaction product export Gemfibrozil M3 (Benzoic Acid Metabolite), periplasmatic
   Gemfibrozil M3 (Benzoic Acid Metabolite) [cytosol] → Gemfibrozil M3 (Benzoic Acid Metabolite) [periplasm]

611. Gemfibrozil M3 (Benzoic Acid Metabolite) diffusion extracellular to periplasm
   Gemfibrozil M3 (Benzoic Acid Metabolite) [extracellular space] ⇌ Gemfibrozil M3 (Benzoic Acid Metabolite) [periplasm]

612. M2 Glucuronide diffusion extracellular to periplasm
   M2 Glucuronide [extracellular space] ⇌ M2 Glucuronide [periplasm]

613. Glucuronate transport in via proton symport M2 Glucuronide, periplasmatic
   M2 Glucuronide [periplasm] + H+ [periplasm] → M2 Glucuronide [cytosol] + H+ [cytosol]

614. beta-glucuronidase reaction product export Gemfibrozil M2 (Benzyl Alcohol Metabolite), periplasmatic
   Gemfibrozil M2 (Benzyl Alcohol Metabolite) [cytosol] → Gemfibrozil M2 (Benzyl Alcohol Metabolite) [periplasm]

615. Gemfibrozil M2 (Benzyl Alcohol Metabolite) diffusion extracellular to periplasm
   Gemfibrozil M2 (Benzyl Alcohol Metabolite) [extracellular space] ⇌ Gemfibrozil M2 (Benzyl Alcohol Metabolite) [periplasm]

616. M1 Glucuronide diffusion extracellular to periplasm
   M1 Glucuronide [extracellular space] ⇌ M1 Glucuronide [periplasm]

617. Glucuronate transport in via proton symport M1 Glucuronide, periplasmatic
   M1 Glucuronide [periplasm] + H+ [periplasm] → M1 Glucuronide [cytosol] + H+ [cytosol]

618. beta-glucuronidase reaction product export Gemfibrozil M1 (4-Ring Hydroxylated Metabolite), periplasmatic
   Gemfibrozil M1 (4-Ring Hydroxylated Metabolite) [cytosol] → Gemfibrozil M1 (4-Ring Hydroxylated Metabolite) [periplasm]

619. Gemfibrozil M1 (4-Ring Hydroxylated Metabolite) diffusion extracellular to periplasm
   Gemfibrozil M1 (4-Ring Hydroxylated Metabolite) [extracellular space] ⇌ Gemfibrozil M1 (4-Ring Hydroxylated Metabolite) [periplasm]

620. beta-glucuronidase reaction product export Gemfibrozil, periplasmatic
   Gemfibrozil [cytosol] → Gemfibrozil [periplasm]

621. Gemfibrozil diffusion extracellular to periplasm
   Gemfibrozil [extracellular space] ⇌ Gemfibrozil [periplasm]

622. Guanosine diffusion extracellular to periplasm
   Guanosine [extracellular space] ⇌ Guanosine [periplasm]

623. Guanosine Transport in via Proton Symport Reversible, periplasmatic
   Guanosine [periplasm] + H+ [periplasm] ⇌ Guanosine [cytosol] + H+ [cytosol]

624. glucuronide-thiomethyl-acetaminophen conjugate diffusion extracellular to periplasm
   glucuronide-thiomethyl-acetaminophen conjugate [extracellular space] ⇌ glucuronide-thiomethyl-acetaminophen conjugate [periplasm]

625. Glucuronate transport in via proton symport glucuronide-thiomethyl-acetaminophen conjugate, periplasmatic
   glucuronide-thiomethyl-acetaminophen conjugate [periplasm] + H+ [periplasm] → glucuronide-thiomethyl-acetaminophen conjugate [cytosol] + H+ [cytosol]

626. Water diffusion extracellular to periplasm
   H2O [extracellular space] ⇌ H2O [periplasm]

627. H2O Transport via Diffusion, periplasmatic
   H2O [periplasm] ⇌ H2O [cytosol]

628. hydrogen transport, periplasmatic
   Hydrogen [cytosol] ⇌ Hydrogen [periplasm]

629. Hydrogen diffusion extracellular to periplasm
   Hydrogen [extracellular space] ⇌ Hydrogen [periplasm]

630. Hexadecanoate (n-C16:0) diffusion extracellular to periplasm
   Hexadecanoate (n-C16:0) [extracellular space] ⇌ Hexadecanoate (n-C16:0) [periplasm]

631. Hexadecanoate transport via proton symport, periplasmatic
   H+ [periplasm] + Hexadecanoate (n-C16:0) [periplasm] → H+ [cytosol] + Hexadecanoate (n-C16:0) [cytosol]

632. hexanesulfonate diffusion extracellular to periplasm
   hexanesulfonate [extracellular space] ⇌ hexanesulfonate [periplasm]

633. hexanesulfonate transport via ABC system, periplasmatic
   ATP [cytosol] + H2O [cytosol] + hexanesulfonate [periplasm] → ADP [cytosol] + H+ [cytosol] + hexanesulfonate [cytosol] + phosphate [cytosol]

634. Mercury (Hg+2) ABC transporter, periplasmatic
   ATP [cytosol] + H2O [cytosol] + Hg2+ [cytosol] → ADP [cytosol] + H+ [cytosol] + Hg2+ [periplasm] + phosphate [cytosol]

635. Hg2+ diffusion extracellular to periplasm
   Hg2+ [extracellular space] ⇌ Hg2+ [periplasm]

636. L-histidine diffusion extracellular to periplasm
   L-histidine [extracellular space] ⇌ L-histidine [periplasm]

637. Transport of L-Histidine by Y+ Transporter, periplasmatic
   L-histidine [cytosol] ⇌ L-histidine [periplasm]

638. L-histidine transport via ABC system, periplasmatic, EC 3.6.3.21
   ATP [cytosol] + H2O [cytosol] + L-histidine [periplasm] → ADP [cytosol] + H+ [cytosol] + L-histidine [cytosol] + phosphate [cytosol]

639. L histidine transport in via proton symport, periplasmatic
   H+ [periplasm] + L-histidine [periplasm] → H+ [cytosol] + L-histidine [cytosol]

640. Hesperetin 3,7-Diglucuronide diffusion extracellular to periplasm
   Hesperetin 3,7-Diglucuronide [extracellular space] ⇌ Hesperetin 3,7-Diglucuronide [periplasm]

641. Glucuronate transport in via proton symport Hesperetin 3 7-Diglucuronide, periplasmatic
   H+ [periplasm] + Hesperetin 3,7-Diglucuronide [periplasm] → H+ [cytosol] + Hesperetin 3,7-Diglucuronide [cytosol]

642. Hesperetin 3-O-Glucuronide 7-Sulfate diffusion extracellular to periplasm
   Hesperetin 3-O-Glucuronide 7-Sulfate [extracellular space] ⇌ Hesperetin 3-O-Glucuronide 7-Sulfate [periplasm]

643. Glucuronate transport in via proton symport Hesperetin 3-O-Glucuronide 7-Sulfate, periplasmatic
   H+ [periplasm] + Hesperetin 3-O-Glucuronide 7-Sulfate [periplasm] → H+ [cytosol] + Hesperetin 3-O-Glucuronide 7-Sulfate [cytosol]

644. Hesperetin 3-O-Glucuronide (Aglycone Of Hesperidin) diffusion extracellular to periplasm
   Hesperetin 3-O-Glucuronide (Aglycone Of Hesperidin) [extracellular space] ⇌ Hesperetin 3-O-Glucuronide (Aglycone Of Hesperidin) [periplasm]

645. Glucuronate transport in via proton symport Hesperetin 3-O-Glucuronide (Aglycone Of Hesperidin), periplasmatic
   H+ [periplasm] + Hesperetin 3-O-Glucuronide (Aglycone Of Hesperidin) [periplasm] → H+ [cytosol] + Hesperetin 3-O-Glucuronide (Aglycone Of Hesperidin) [cytosol]

646. beta-glucuronidase reaction product export Hesperetin 3-O-Glucuronide (Aglycone Of Hesperidin), periplasmatic
   Hesperetin 3-O-Glucuronide (Aglycone Of Hesperidin) [cytosol] → Hesperetin 3-O-Glucuronide (Aglycone Of Hesperidin) [periplasm]

647. beta-glucuronidase reaction product export Hesperetin 3-O-Sulfate, periplasmatic
   Hesperetin 3-O-Sulfate [cytosol] → Hesperetin 3-O-Sulfate [periplasm]

648. Hesperetin 3-O-Sulfate diffusion extracellular to periplasm
   Hesperetin 3-O-Sulfate [extracellular space] ⇌ Hesperetin 3-O-Sulfate [periplasm]

649. Hesperetin 7-O-Glucuronide 3-Sulfate diffusion extracellular to periplasm
   Hesperetin 7-O-Glucuronide 3-Sulfate [extracellular space] ⇌ Hesperetin 7-O-Glucuronide 3-Sulfate [periplasm]

650. Glucuronate transport in via proton symport Hesperetin 7-O-Glucuronide 3-Sulfate, periplasmatic
   H+ [periplasm] + Hesperetin 7-O-Glucuronide 3-Sulfate [periplasm] → H+ [cytosol] + Hesperetin 7-O-Glucuronide 3-Sulfate [cytosol]

651. Hesperetin 7-O-Glucuronide (Aglycone Of Hesperidin) diffusion extracellular to periplasm
   Hesperetin 7-O-Glucuronide (Aglycone Of Hesperidin) [extracellular space] ⇌ Hesperetin 7-O-Glucuronide (Aglycone Of Hesperidin) [periplasm]

652. Glucuronate transport in via proton symport Hesperetin 7-O-Glucuronide (Aglycone Of Hesperidin), periplasmatic
   H+ [periplasm] + Hesperetin 7-O-Glucuronide (Aglycone Of Hesperidin) [periplasm] → H+ [cytosol] + Hesperetin 7-O-Glucuronide (Aglycone Of Hesperidin) [cytosol]

653. beta-glucuronidase reaction product export Hesperetin 7-O-Glucuronide (Aglycone Of Hesperidin), periplasmatic
   Hesperetin 7-O-Glucuronide (Aglycone Of Hesperidin) [cytosol] → Hesperetin 7-O-Glucuronide (Aglycone Of Hesperidin) [periplasm]

654. beta-glucuronidase reaction product export Hesperetin 7-O-Sulfate, periplasmatic
   Hesperetin 7-O-Sulfate [cytosol] → Hesperetin 7-O-Sulfate [periplasm]

655. Hesperetin 7-O-Sulfate diffusion extracellular to periplasm
   Hesperetin 7-O-Sulfate [extracellular space] ⇌ Hesperetin 7-O-Sulfate [periplasm]

656. beta-glucuronidase reaction product export Hesperetin, periplasmatic
   Hesperetin [cytosol] → Hesperetin [periplasm]

657. Hesperetin diffusion extracellular to periplasm
   Hesperetin [extracellular space] ⇌ Hesperetin [periplasm]

658. Hypoxanthine diffusion extracellular to periplasm
   Hypoxanthine [extracellular space] ⇌ Hypoxanthine [periplasm]

659. Hypoxanthine transport irreversible, periplasmatic
   Hypoxanthine [periplasm] → Hypoxanthine [cytosol]

660. proton diffusion extracellular to periplasm
   H+ [extracellular space] ⇌ H+ [periplasm]

661. ibuprofen acyl glucuronide diffusion extracellular to periplasm
   ibuprofen acyl glucuronide [extracellular space] ⇌ ibuprofen acyl glucuronide [periplasm]

662. Glucuronate transport in via proton symport ibuprofen acyl glucuronide, periplasmatic
   H+ [periplasm] + ibuprofen acyl glucuronide [periplasm] → H+ [cytosol] + ibuprofen acyl glucuronide [cytosol]

663. beta-glucuronidase reaction product export ibuprofen-S, periplasmatic
   ibuprofen-S [cytosol] → ibuprofen-S [periplasm]

664. ibuprofen-S diffusion extracellular to periplasm
   ibuprofen-S [extracellular space] ⇌ ibuprofen-S [periplasm]

665. L-Idonate diffusion extracellular to periplasm
   L-Idonate [extracellular space] ⇌ L-Idonate [periplasm]

666. L-idonate transport via proton symport, reversible, periplasmatic, EC 3.6.3
   H+ [periplasm] + L-Idonate [periplasm] ⇌ H+ [cytosol] + L-Idonate [cytosol]

667. L-isoleucine diffusion extracellular to periplasm
   L-isoleucine [extracellular space] ⇌ L-isoleucine [periplasm]

668. L-isoleucine transport via ABC system, periplasmatic
   ATP [cytosol] + H2O [cytosol] + L-isoleucine [periplasm] → ADP [cytosol] + H+ [cytosol] + L-isoleucine [cytosol] + phosphate [cytosol]

669. L-isoleucine reversible transport via proton symport, periplasmatic
   H+ [periplasm] + L-isoleucine [periplasm] ⇌ H+ [cytosol] + L-isoleucine [cytosol]

670. Indomethacin Glucuronide diffusion extracellular to periplasm
   Indomethacin Glucuronide [extracellular space] ⇌ Indomethacin Glucuronide [periplasm]

671. Glucuronate transport in via proton symport Indomethacin Glucuronide, periplasmatic
   H+ [periplasm] + Indomethacin Glucuronide [periplasm] → H+ [cytosol] + Indomethacin Glucuronide [cytosol]

672. beta-glucuronidase reaction product export Indomethacin, periplasmatic
   Indomethacin [cytosol] → Indomethacin [periplasm]

673. Indomethacin diffusion extracellular to periplasm
   Indomethacin [extracellular space] ⇌ Indomethacin [periplasm]

674. indole-3-acetate diffusion extracellular to periplasm
   indole-3-acetate [extracellular space] ⇌ indole-3-acetate [periplasm]

675. Indole-3-acetate transport in via proton symport reversible, periplasmatic
   H+ [periplasm] + indole-3-acetate [periplasm] ⇌ H+ [cytosol] + indole-3-acetate [cytosol]

676. Indole diffusion extracellular to periplasm
   Indole [extracellular space] ⇌ Indole [periplasm]

677. Indole transport via proton symport, reversible, periplasmatic
   H+ [periplasm] + Indole [periplasm] ⇌ H+ [cytosol] + Indole [cytosol]

678. Inosine diffusion extracellular to periplasm
   Inosine [extracellular space] ⇌ Inosine [periplasm]

679. Inosine Transport in via Proton Symport, Reversible, periplasmatic
   H+ [periplasm] + Inosine [periplasm] ⇌ H+ [cytosol] + Inosine [cytosol]

680. Indanyl Glucuronide M1 diffusion extracellular to periplasm
   Indanyl Glucuronide M1 [extracellular space] ⇌ Indanyl Glucuronide M1 [periplasm]

681. Glucuronate transport in via proton symport Indanyl Glucuronide M1, periplasmatic
   H+ [periplasm] + Indanyl Glucuronide M1 [periplasm] → H+ [cytosol] + Indanyl Glucuronide M1 [cytosol]

682. beta-glucuronidase reaction product export Indinavir, periplasmatic
   Indinavir [cytosol] → Indinavir [periplasm]

683. Indinavir diffusion extracellular to periplasm
   Indinavir [extracellular space] ⇌ Indinavir [periplasm]

684. Isethionic acid diffusion extracellular to periplasm
   Isethionic acid [extracellular space] ⇌ Isethionic acid [periplasm]

685. isethionate transport via ABC system, periplasmatic
   ATP [cytosol] + H2O [cytosol] + Isethionic acid [periplasm] → ADP [cytosol] + H+ [cytosol] + Isethionic acid [cytosol] + phosphate [cytosol]

686. Isoniazid diffusion extracellular to periplasm
   Isoniazid [extracellular space] ⇌ Isoniazid [periplasm]

687. Isoniazid permease, periplasmatic
   Isoniazid [periplasm] ⇌ Isoniazid [cytosol]

688. Isosorbide 5-Mononitrate 2-Beta-D-Glucuronide diffusion extracellular to periplasm
   Isosorbide 5-Mononitrate 2-Beta-D-Glucuronide [extracellular space] ⇌ Isosorbide 5-Mononitrate 2-Beta-D-Glucuronide [periplasm]

689. Glucuronate transport in via proton symport Isosorbide 5-Mononitrate 2-Beta-D-Glucuronide, periplasmatic
   H+ [periplasm] + Isosorbide 5-Mononitrate 2-Beta-D-Glucuronide [periplasm] → H+ [cytosol] + Isosorbide 5-Mononitrate 2-Beta-D-Glucuronide [cytosol]

Subsystem: Transport, periplasmatic